Cardiolipin Biosynthesis CL(14:1(11Z)/16:1(11Z)/16:1(11Z)/22:1(9Z)) (PW010073)

Organism: Saccharomyces cerevisiae S288C
Source: YMDB

Proteins:
Probable 1-acyl-sn-glycerol-3-phosphate acyltransferase (SLC1, YDL052C, P33333); Glycerol-3-phosphate O-acyltransferase 1 (GPT1, YBL011W, P32784); Glycerol-3-phosphate O-acyltransferase 2 (GPT2, YKR067W, P36148); Lysophospholipid acyltransferase (ALE1, YOR175C, Q08548); CDP-diacylglycerol--glycerol-3-phosphate 3-phosphatidyltransferase (PGS1, YCL004W, P25578); Phosphatidate cytidylyltransferase (CDS1, YBR029C, P38221); Cardiolipin synthase (CRD1, YDL142C, Q07560); Lipase 5 (TGL5, YOR081C, Q12043); Lipase 4 (TGL4, YKR089C, P36165); Phosphatidylglycerophosphatase GEP4, mitochondrial (GEP4, YHR100C, P38812); Taz1p (N1NWI7); Cld1p (N1P9W4); Mitochondrial distribution and morphology protein 35 (MDM35, YKL053C-A, O60200); Mitochondrial distribution and morphology protein 10 (MDM10, YAL010C, P18409); Maintenance of mitochondrial morphology protein 1 (MMM1, YLL006W, P41800); Mitochondrial distribution and morphology protein 34 (MDM34, YGL219C, P53083); Phosphatidate cytidylyltransferase, mitochondrial (TAM41, YGR046W, P53230); Protein UPS1, mitochondrial (UPS1, YLR193C, Q05776); Lysophosphatidic acid:oleoyl-CoA acyltransferase 1 (LOA1, YPR139C, Q06508); Mitochondrial distribution and morphology protein 12 (MDM12, YOL009C, Q92328)

Metabolites:
Coenzyme A; Glycerol 3-phosphate; Pyrophosphate; LPA(16:0/0:0); Cytidine triphosphate; Palmityl-CoA; Dihydroxyacetone phosphate; Cytidine monophosphate; NADPH; NADP; hexadec-2-enoyl-CoA; palmitoyl-CoA; hydron; water; phosphate; PA(16:0/16:1(9Z)); CL(14:1(11Z)/16:1(11Z)/16:1(11Z)/22:1(9Z)); 1-MLCL(0:0/16:0/16:0/16:0); 2-MLCL(16:0/16:0/16:0/0:0); CDP-DG(14:1(11Z)/16:1(11Z)); CDP-DG(16:1(11Z)/22:1(9Z)); PA(14:1(11Z)/16:1(11Z)); PGP(14:1(11Z)/16:1(11Z)); PG(14:1(11Z)/16:1(11Z)); Glycerone phosphate

Reactions of these enzymes among the pathway's metabolites:
1. PA(14:1(11Z)/16:1(11Z)) + Hydrogen Ion + Cytidine triphosphate => Pyrophosphate + CDP-DG(14:1(11Z)/16:1(11Z)); enzyme: Phosphatidate cytidylyltransferase (CDS1), Phosphatidate cytidylyltransferase, mitochondrial (TAM41)
2. CDP-DG(14:1(11Z)/16:1(11Z)) + Glycerol 3-phosphate => PGP(14:1(11Z)/16:1(11Z)) + Hydrogen Ion + Cytidine monophosphate; enzyme: CDP-diacylglycerol--glycerol-3-phosphate 3-phosphatidyltransferase (PGS1)
3. PGP(14:1(11Z)/16:1(11Z)) + Water => Phosphate + PG(14:1(11Z)/16:1(11Z)); enzyme: Phosphatidylglycerophosphatase GEP4, mitochondrial (GEP4)
4. PG(14:1(11Z)/16:1(11Z)) + CDP-DG(16:1(11Z)/22:1(9Z)) => Cytidine monophosphate + Hydrogen Ion + CL(14:1(11Z)/16:1(11Z)/16:1(11Z)/22:1(9Z)); enzyme: Cardiolipin synthase (CRD1)
5. CL(14:1(11Z)/16:1(11Z)/16:1(11Z)/22:1(9Z)) => 1-MLCL(0:0/16:0/16:0/16:0); enzyme: Cld1p (N1P9W4)
6. 2-MLCL(16:0/16:0/16:0/0:0) => CL(14:1(11Z)/16:1(11Z)/16:1(11Z)/22:1(9Z)); enzyme: Taz1p (N1NWI7)